AGORA2 Streptococcus agalactiae CCUG 45061: Tetrahydrobiopterin metabolism
Organism: Streptococcus agalactiae CCUG 45061
3 reactions and 3 genes.

- 6,7-dihydrobiopterin + H+ + NADH => NAD+ + 5,6,7,8-tetrahydrobiopterin in the cytosol. 6, 7-Dihydropteridine Reductase (EC 1.5.1.34), encoded by SAG0075_RS115820 or SAG0075_RS112145.
- GTP + H2O => 7,8-dihydroneopterin 3-triphosphate(4-) + Formate + H+ in the cytosol. GTP Cyclohydrolase I (EC 3.5.4.16), encoded by 1105267.3.197_1.peg.
- 6,7-dihydrobiopterin + H+ + NADPH => NADP+ + 5,6,7,8-tetrahydrobiopterin in the cytosol. NADPH:6, 7-Dihydropteridine Oxidoreductase Ec:1.5.1.34, encoded by SAG0075_RS112145 or SAG0075_RS115820.

Genes: SAG0075_RS115820, SAG0075_RS112145, 1105267.3.197_1.peg